One subsystem of KBase model GCF_000011465.1, a genome-scale metabolic model of Prochlorococcus marinus subsp. pastoris str. CCMP1986: 6 reactions and 3 genes.
The model file names no subsystems; reactions are grouped by the subsystem or pathway that their identifiers have in BiGG, VMH, KEGG or MetaCyc, so a group may be only a fragment of its pathway.

reaction | equation | compartment | EC | gene rule | PMID
5-methyltetrahydrofolate:NADP+ oxidoreductase | NADP + 5-Methyltetrahydrofolate <-> NADPH + H+ + 5-10-Methylenetetrahydrofolate | cytosol | 1.5.1.20 | TX50_RS00800 | -
5,10-methylenetetrahydrofolate:NADP+ oxidoreductase | NADP + 5-10-Methylenetetrahydrofolate <-> NADPH + 5-10-Methenyltetrahydrofolate | cytosol | 1.5.1.5 | TX50_RS05740 | -
5,10-Methenyltetrahydrofolate 5-hydrolase(decyclizing) | H2O + 5-10-Methenyltetrahydrofolate <-> H+ + 10-Formyltetrahydrofolate | cytosol | 3.5.4.9 | TX50_RS05740 | -
5-methyltetrahydrofolate:NAD+ oxidoreductase | NAD + 5-Methyltetrahydrofolate <-> NADH + H+ + 5-10-Methylenetetrahydrofolate | cytosol | 1.5.1.20 | TX50_RS00800 | -
5-Formyltetrahydrofolate cyclo-ligase (ADP-forming) | ATP + 5-Formyltetrahydrofolate -> ADP + Phosphate + 5-10-Methenyltetrahydrofolate | cytosol | 6.3.3.2 | TX50_RS05660 | -
5,6,7,8-Tetrahydrofolate:NADP+ oxidoreductase | NADPH + H+ + Dihydrofolate -> NADP + Tetrahydrofolate | cytosol | 1.5.1.3 | - | -

Genes: TX50_RS00800, TX50_RS05740, TX50_RS05660

Subsystem: One carbon pool by folate